AGORA 1.03 Corynebacterium propinquum DSM 44285: Cell wall biosynthesis
Organism: Corynebacterium propinquum DSM 44285
40 reactions and 20 genes.

reaction | equation | compartment | EC | gene rule | PMID
CDPEAS: R07384 | CMP + 2 H+ + Plasmenylethanolamine <=> 1-Alkenyl-2-acylglycerol + CDP-ethanolamine(1-) | cytosol | - | g.29586.CDS.1581 | -
ETHAAL: Ethanolamine ammonia-lyase | Ethanolamine => acetaldehyde + Ammonium | cytosol | 4.3.1.7 | g.29586.CDS.1673 | -
G1PACT: glucosamine-1-phosphate N-acetyltransferase | Acetyl-CoA + D-Glucosamine 1-phosphate => N-Acetyl-D-glucosamine 1-phosphate + CoA + H+ | cytosol | 2.3.1.157, 2.3.1.4 | 1121367.3.peg.416 | -
GLNSP1: glutamine synthetase (uaaAgld) | ATP + Ammonium + Undecaprenyl-diphospho-N-acetylmuramoyl-(N-acetylglucosamine)-L-alanyl-D-glutamyl-L-lysyl-D-alanyl-D-alanine => ADP + H+ + phosphate + Undecaprenyl-diphospho-N-acetylmuramoyl-(N-acetylglucosamine)-L-alanyl-D-glutaminyl-L-lysyl-D-alanyl-D-alanine | cytosol | 6.3.1.2 | g.29586.CDS.605 or g.29586.CDS.1883 or g.29586.CDS.864 | -
PGAMT: phosphoglucosamine mutase | D-Glucosamine 1-phosphate <=> D-Glucosamine 6-phosphate | cytosol | 5.4.2.10 | 1121367.3.peg.2028 | -
PGPGT: Polyglycerol-phosphate alpha-glucosyltransferase | Prenol-45n teichoic acid + 45 UDPglucose <=> 45 H+ + Prenol-45n teichoic acid-glucose substituted + 45 UDP | cytosol | - | g.29586.CDS.465 | -
TDPDRE: DTDP-4-Dehydrorhamnose 3, 5-Epimerase | dTDP-4-dehydro-6-deoxy-alpha-D-glucose(2-) => dTDP-4-dehydro-6-deoxy-L-mannose(2-) | cytosol | 5.1.3.13 | g.29586.CDS.1075 | -
TECA2S140: Myristoyl-lipoteichoic acid synthesis n=24 linked glucose substituted | Myristoyllipoteichoic acid (n=24), linked, unsubstituted + 24 UDPglucose <=> 24 H+ + Myristoyllipoteichoic acid (n=24), linked, glucose substituted + 24 UDP | cytosol | - | g.29586.CDS.465 | -
TECA2S160: Palmitoyl-lipoteichoic acid synthesis n=24 linked glucose substituted | Palmitoyllipoteichoic acid (n=24), linked, unsubstituted + 24 UDPglucose <=> 24 H+ + Palmitoyllipoteichoic acid (n=24), linked, glucose substituted + 24 UDP | cytosol | - | g.29586.CDS.465 | -
TECA2S180: Stearoyl-lipoteichoic acsd synthesis n=24 linked glucose substituted | Stearoyllipoteichoic acid (n=24), linked, unsubstituted + 24 UDPglucose <=> 24 H+ + Stearoyllipoteichoic acid (n=24), linked, glucose substituted + 24 UDP | cytosol | - | g.29586.CDS.465 | -
TECA2SAI15: Anteisopentadecanoyl-lipoteichoic acid synthesis n=24 linked glucose substituted | Anteisopentadecanoyllipoteichoic acid (n=24), linked, unsubstituted + 24 UDPglucose <=> Anteisopentadecanoyllipoteichoic acid (n=24), linked, glucose substituted + 24 H+ + 24 UDP | cytosol | - | g.29586.CDS.465 | -
TECA2SAI17: Anteisoheptadecanoyl-lipoteichoic acid synthesis n=24 linked glucose substituted | Anteisoheptadecanoyllipoteichoic acid (n=24), linked, unsubstituted + 24 UDPglucose <=> Anteisoheptadecanoyllipoteichoic acid (n=24), linked, glucose substituted + 24 H+ + 24 UDP | cytosol | - | g.29586.CDS.465 | -
TECA2SI14: Isotetradecanoyl-lipoteichoic acid synthesis n=24 linked glucose substituted | Isotetradecanoyllipoteichoic acid (n=24), linked, unsubstituted + 24 UDPglucose <=> 24 H+ + Isotetradecanoyllipoteichoic acid (n=24), linked, glucose substituted + 24 UDP | cytosol | - | g.29586.CDS.465 | -
TECA2SI15: Isopentadecanoyl-lipoteichoic acid synthesis n=24 linked glucose substituted | Isopentadecanoyllipoteichoic acid (n=24), linked, unsubstituted + 24 UDPglucose <=> 24 H+ + Isopentadecanoyllipoteichoic acid (n=24), linked, glucose substituted + 24 UDP | cytosol | - | g.29586.CDS.465 | -
TECA2SI16: Isohexadecanoyl-lipoteichoic acid synthesis n=24 linked glucose substituted | Isohexadecanoyllipoteichoic acid (n=24), linked, unsubstituted + 24 UDPglucose <=> 24 H+ + Isohexadecanoyllipoteichoic acid (n=24), linked, glucose substituted + 24 UDP | cytosol | - | g.29586.CDS.465 | -
TECA2SI17: Isoheptadecanoyl-lipoteichoic acid synthesis n=24 linked glucose substituted | Isoheptadecanoyllipoteichoic acid (n=24), linked, unsubstituted + 24 UDPglucose <=> 24 H+ + Isoheptadecanoyllipoteichoic acid (n=24), linked, glucose substituted + 24 UDP | cytosol | - | g.29586.CDS.465 | -
TECA5S140: myristoyl-lipoteichoic acid synthesis (n=24), linked, N-acetylglucosamine substituted | Myristoyllipoteichoic acid (n=24), linked, unsubstituted + 24 UDP-N-acetyl-alpha-D-glucosamine(2-) <=> 24 H+ + Myristoyllipoteichoic acid (n=24), linked, N-acetyl-D-glucosamine + 24 UDP | cytosol | - | g.29586.CDS.497 | -
TECA5S160: palmitoyl-lipoteichoic acid synthesis (n=24), linked, N-acetylglucosamine substituted | Palmitoyllipoteichoic acid (n=24), linked, unsubstituted + 24 UDP-N-acetyl-alpha-D-glucosamine(2-) <=> 24 H+ + Palmitoyllipoteichoic acid (n=24), linked, N-acetyl-D-glucosamine + 24 UDP | cytosol | - | g.29586.CDS.497 | -
TECA5S180: stearoyl-lipoteichoic acid synthesis (n=24), linked, N-acetylglucosamine substituted | Stearoyllipoteichoic acid (n=24), linked, unsubstituted + 24 UDP-N-acetyl-alpha-D-glucosamine(2-) <=> 24 H+ + Stearoyllipoteichoic acid (n=24), linked, N-acetyl-D-glucosamine + 24 UDP | cytosol | - | g.29586.CDS.497 | -
TECA5SAI15: anteisopentadecanoyl-lipoteichoic acid synthesis (n=24), linked, N-acetylglucosamine substituted | Anteisopentadecanoyllipoteichoic acid (n=24), linked, unsubstituted + 24 UDP-N-acetyl-alpha-D-glucosamine(2-) <=> Anteisopentadecanoyllipoteichoic acid (n=24), linked, N-acetyl-D-glucosamine + 24 H+ + 24 UDP | cytosol | - | g.29586.CDS.497 | -
TECA5SAI17: anteisoheptadecanoyl-lipoteichoic acid synthesis (n=24), linked, N-acetylglucosamine substituted | Anteisoheptadecanoyllipoteichoic acid (n=24), linked, unsubstituted + 24 UDP-N-acetyl-alpha-D-glucosamine(2-) <=> Anteisoheptadecanoyllipoteichoic acid (n=24), linked, N-acetyl-D-glucosamine + 24 H+ + 24 UDP | cytosol | - | g.29586.CDS.497 | -
TECA5SI14: isotetradecanoyl-lipoteichoic acid synthesis (n=24), linked, N-acetylglucosamine substituted | Isotetradecanoyllipoteichoic acid (n=24), linked, unsubstituted + 24 UDP-N-acetyl-alpha-D-glucosamine(2-) <=> 24 H+ + Isotetradecanoyllipoteichoic acid (n=24), linked, N-acetyl-D-glucosamine + 24 UDP | cytosol | - | g.29586.CDS.497 | -
TECA5SI15: isopentadecanoyl-lipoteichoic acid synthesis (n=24), linked, N-acetylglucosamine substituted | Isopentadecanoyllipoteichoic acid (n=24), linked, unsubstituted + 24 UDP-N-acetyl-alpha-D-glucosamine(2-) <=> 24 H+ + Isopentadecanoyllipoteichoic acid (n=24), linked, N-acetyl-D-glucosamine + 24 UDP | cytosol | - | g.29586.CDS.497 | -
TECA5SI16: isohexadecanoyl-lipoteichoic acid synthesis (n=24), linked, N-acetylglucosamine substituted | Isohexadecanoyllipoteichoic acid (n=24), linked, unsubstituted + 24 UDP-N-acetyl-alpha-D-glucosamine(2-) <=> 24 H+ + Isohexadecanoyllipoteichoic acid (n=24), linked, N-acetyl-D-glucosamine + 24 UDP | cytosol | - | g.29586.CDS.497 | -
TECA5SI17: isoheptadecanoyl-lipoteichoic acid synthesis (n=24), linked, N-acetylglucosamine substituted | Isoheptadecanoyllipoteichoic acid (n=24), linked, unsubstituted + 24 UDP-N-acetyl-alpha-D-glucosamine(2-) <=> 24 H+ + Isoheptadecanoyllipoteichoic acid (n=24), linked, N-acetyl-D-glucosamine + 24 UDP | cytosol | - | g.29586.CDS.497 | -
UAPGR: UDP-N-acetylenolpyruvoylglucosamine reductase | H+ + NADPH + UDP-N-acetyl-3-O-(1-carboxyvinyl)-D-glucosamine => NADP+ + UDP-N-acetylmuramate | cytosol | 1.3.1.98 | g.29586.CDS.1879 | -
UAMAS: UDP-N-acetylmuramoyl-L-alanine synthetase | L-alanine + ATP + UDP-N-acetylmuramate => ADP + H+ + phosphate + UDP-N-acetylmuramoyl-L-alanine | cytosol | 6.3.2.8 | g.29586.CDS.1867 | -
UAMAGS: UDP-N-acetylmuramoyl-L-alanyl-D-glutamate synthetase | ATP + D-Glutamate + UDP-N-acetylmuramoyl-L-alanine => ADP + H+ + phosphate + UDP-N-acetylmuramoyl-L-alanyl-D-glutamate | cytosol | 6.3.2.9 | g.29586.CDS.1186 | -
UAAGDS: UDP-N-acetylmuramoyl-L-alanyl-D-glutamyl-meso-2,6-diaminopimelate synthetase | meso-2,6-Diaminoheptanedioate + ATP + UDP-N-acetylmuramoyl-L-alanyl-D-glutamate => ADP + H+ + phosphate + UDP-N-acetylmuramoyl-L-alanyl-D-gamma-glutamyl-meso-2,6-diaminopimelate | cytosol | 6.3.2.13 | g.29586.CDS.1468 | -
UGMDDS: UDP-N-acetylmuramoyl-L-alanyl-D-glutamyl-meso-2,6-diaminopimeloyl-D-alanyl-D-alanine synthetase | D-Alanyl-D-alanine + ATP + UDP-N-acetylmuramoyl-L-alanyl-D-gamma-glutamyl-meso-2,6-diaminopimelate => ADP + H+ + phosphate + UDP-N-acetylmuramoyl-L-alanyl-D-glutamyl-meso-2,6-diaminopimeloyl-D-alanyl-D-alanine | cytosol | 6.3.2.10 | g.29586.CDS.1724 | -
PAPPT3: phospho-N-acetylmuramoyl-pentapeptide-transferase (meso-2,6-diaminopimelate) | Undecaprenyl phosphate + UDP-N-acetylmuramoyl-L-alanyl-D-glutamyl-meso-2,6-diaminopimeloyl-D-alanyl-D-alanine => Undecaprenyl-diphospho-N-acetylmuramoyl-L-alanyl-D-glutamyl-meso-2,6-diaminopimeloyl-D-alanyl-D-alanine + UMP | cytosol | 2.7.8.13 | g.29586.CDS.1581 | -
UAGPT3: UDP-N-acetylglucosamine-N-acetylmuramyl-(pentapeptide)pyrophosphoryl-undecaprenol N-acetylglucosamine transferase | UDP-N-acetyl-alpha-D-glucosamine(2-) + Undecaprenyl-diphospho-N-acetylmuramoyl-L-alanyl-D-glutamyl-meso-2,6-diaminopimeloyl-D-alanyl-D-alanine => H+ + Undecaprenyl-diphospho-N-acetylmuramoyl-(N-acetylglucosamine)-L-ala-D-glu-meso-2,6-diaminopimeloyl-D-ala-D-ala + UDP | cytosol | 2.4.1.227 | g.29586.CDS.1380 | -
GLNSP3: glutamine synthetase (uaagmda) | ATP + Ammonium + Undecaprenyl-diphospho-N-acetylmuramoyl-(N-acetylglucosamine)-L-ala-D-glu-meso-2,6-diaminopimeloyl-D-ala-D-ala => ADP + H+ + phosphate + Undecaprenyl-diphospho-N-acetylmuramoyl-(N-acetylglucosamine)-L-alanyl-D-glutaminyl-meso-2,6-diaminopimeloyl-D-alanyl-D-alanine | cytosol | 6.3.1.2 | g.29586.CDS.605 or g.29586.CDS.1883 or g.29586.CDS.864 | -
PEPGLY: Peptidoglycan subunit synthesis | Peptidoglycan polymer (n-1 subunits) + H+ + Undecaprenyl-diphospho-N-acetylmuramoyl-(N-acetylglucosamine)-L-ala-D-glu-meso-2,6-diaminopimeloyl-D-ala-D-ala => Peptidoglycan polymer (n subunits) + CO2 + Undecaprenyl diphosphate | cytosol | - | g.29586.CDS.1447 or g.29586.CDS.1379 or g.29586.CDS.1875 | -
UDCPDP: undecaprenyl-diphosphatase | H2O + Undecaprenyl diphosphate => H+ + phosphate + Undecaprenyl phosphate | cytosol | - | g.29586.CDS.24 | -
ACGAMT: UDP-N-acetylglucosamine:undecaprenylphosphate N-acetylglucosamine -1-phosphate transferase | UDP-N-acetyl-alpha-D-glucosamine(2-) + Undecaprenyl phosphate => UMP + Undecaprenyl diphospho N-acetyl-glucosamine | cytosol | - | g.29586.CDS.497 | -
PAPPT2: phospho-N-acetylmuramoyl-pentapeptide-transferase (gamma-glutamate) | UDP-N-acetylmuramoyl-L-alanyl-gamma-D-glutamyl-L-lysyl-D-alanyl-D-alanine + Undecaprenyl phosphate => Undecaprenyl-diphospho-N-acetylmuramoyl-L-alanyl-gamma-D-glutamyl-L-lysyl-D-alanyl-D-alanine + UMP | cytosol | 2.7.8.13 | g.29586.CDS.1581 | -
UAGPT2: UDP-N-acetylglucosamine-N-acetylmuramyl-(pentapeptide)pyrophosphoryl-undecaprenol N-acetylglucosamine transferase | Undecaprenyl-diphospho-N-acetylmuramoyl-L-alanyl-gamma-D-glutamyl-L-lysyl-D-alanyl-D-alanine + UDP-N-acetyl-alpha-D-glucosamine(2-) => H+ + Undecaprenyl-diphospho-N-acetylmuramoyl-(N-acetylglucosamine)-L-alanyl-gamma-D-glutamyl-L-lysyl-D-alanyl-D-alanine + UDP | cytosol | 2.4.1.227 | g.29586.CDS.1380 | -
GLNSP2: glutamine synthetase (uaaGgla) | ATP + Ammonium + Undecaprenyl-diphospho-N-acetylmuramoyl-(N-acetylglucosamine)-L-alanyl-gamma-D-glutamyl-L-lysyl-D-alanyl-D-alanine => ADP + H+ + phosphate + Undecaprenyl-diphospho-N-acetylmuramoyl-(N-acetylglucosamine)-L-alanyl-D-isoglutaminyl-L-lysyl-D-alanyl-D-alanine | cytosol | 6.3.1.2, 6.3.5.- | g.29586.CDS.1883 or g.29586.CDS.864 or g.29586.CDS.605 | -
UDCPDPS: Undecaprenyl diphosphate synthase | Farnesyl diphosphate + 8 Isopentenyl diphosphate => 8 Diphosphate + Undecaprenyl diphosphate | cytosol | 2.5.1, 2.5.1.31, 2.5.1. | unknown gene | -